B2M06 (sirno/niche_expansion_data): Anaplerotic Reactions
Organism: an organism or community that the file does not name
5 reactions and 6 genes.
The model file names no subsystems; reactions are grouped by the subsystem or pathway that their identifiers have in BiGG, VMH, KEGG or MetaCyc, so a group may be only a fragment of its pathway.

1. Malic enzyme (NADP), EC 1.1.1.40
   L-Malate + NADP+ -> CO2 + NADPH + Pyruvate  (cytosol)
   Genes: SEED_fig_6666666_289159_peg_1788

2. Inorganic diphosphatase, EC 3.6.1.1
   H2O + Diphosphate -> H+ + 2 Phosphate  (cytosol)
   Genes: SEED_fig_6666666_289159_peg_1714 or SEED_fig_6666666_289159_peg_2278 or SEED_fig_6666666_289159_peg_3404

3. Inorganic triphosphatase, EC 3.6.1.25
   H2O + Inorganic triphosphate -> H+ + Phosphate + Diphosphate  (cytosol)
   Genes: SEED_fig_6666666_289159_peg_2278 or SEED_fig_6666666_289159_peg_3404

4. Phosphoenolpyruvate carboxylase, EC 4.1.1.31
   CO2 + H2O + Phosphoenolpyruvate -> H+ + Oxaloacetate + Phosphate  (cytosol)
   Genes: SEED_fig_6666666_289159_peg_1536

5. Phosphoenolpyruvate carboxykinase, EC 4.1.1.49
   ATP + Oxaloacetate -> ADP + CO2 + Phosphoenolpyruvate  (cytosol)
   Genes: SEED_fig_6666666_289159_peg_2373